# Mycolic acid biosynthesis - Serratia sp. MYb239
KEGG pathway serm00074
Organism: Serratia sp. MYb239 (Prokaryotes > Bacteria > Enterobacteria > Serratia)
Genes are placed on KEGG's reference pathway by orthology. The organism may not use every step.
Class: Metabolism > Lipid metabolism

Reactions
* Malonyl-CoA + Acyl-carrier protein => Malonyl-[acyl-carrier protein]. Malonyl-CoA + Acyl-carrier protein <=> CoA + Malonyl-[acyl-carrier protein] (R01626, EC 2.3.1.39). Catalysed by [acyl-carrier-protein] S-malonyltransferase: fabD (CLM71_09075), CLM71_11565.
* Apo-[acyl-carrier protein] => Acyl-carrier protein. CoA + Apo-[acyl-carrier protein] <=> Adenosine 3',5'-bisphosphate + Acyl-carrier protein (R01625, EC 2.7.8.7). Catalysed by holo-[acyl-carrier protein] synthase: acpS (CLM71_11490), acpS (CLM71_17990); enterobactin synthetase component D / holo-[acyl-carrier protein] synthase: CLM71_15310.

Other genes on the map
* CLM71_04150: acyl carrier protein [K02078]
* CLM71_04155: acyl carrier protein [K02078]
* CLM71_09085: acyl carrier protein [K02078]
* CLM71_11505: acyl carrier protein [K02078]
* CLM71_18905: acyl carrier protein [K02078]
* CLM71_12155: acyl carrier protein [K02078]
